Metabolic pathways - Bradysia coprophila (part 9 of 11)
KEGG pathway bcoo01100
Organism: Bradysia coprophila (Eukaryotes > Animals > Insects > Diptera)
Genes are placed on KEGG's reference pathway by orthology. The organism may not use every step.

## Further reactions
  Maltodextrin <=> Maltose. Maltodextrin + H2O <=> Maltose (R11262, EC 3.2.1.1). Catalysed by alpha-amylase: 119071111, 119071114, 119071115, 119071116, 119071117, 119080227, 119082209, 119085813.
  Maltose <=> D-Glucose. Maltose + H2O <=> 2 D-Glucose (R00028, EC 3.2.1.20). Catalysed by alpha-glucosidase: 119066402, 119068349, 119073485, 119073487, 119074757, 119077079, 119077080, 119080831, 119083941, 119083998.
  S-Adenosyl-L-homocysteine <=> S-Adenosyl-L-methionine. S-Adenosyl-L-methionine + Glycine <=> S-Adenosyl-L-homocysteine + Sarcosine (R00367, EC 2.1.1.20). Catalysed by glycine N-methyltransferase: Gnmt (119084046).
  6-Pyruvoyltetrahydropterin <=> 6-Lactoyl-5,6,7,8-tetrahydropterin. 6-Lactoyl-5,6,7,8-tetrahydropterin + NADP+ <=> 6-Pyruvoyltetrahydropterin + NADPH + H+ (R04285, EC 1.1.1.184, 1.1.1.21). Catalysed by aldehyde reductase: 119070997, 119074433, 119074470, 119074821, 119075198, 119075240, 119076700, 119077154, 119077211, 119078263, 119079424, 119080757, 119080950, 119082625, 119082627, 119082628, 119082631, 119083629, 119084595, 119085842, 119085873; carbonyl reductase 1: 119082010.
  6-Lactoyl-5,6,7,8-tetrahydropterin <=> Tetrahydrobiopterin. Tetrahydrobiopterin + NADP+ <=> 6-Lactoyl-5,6,7,8-tetrahydropterin + NADPH + H+ (R01813, EC 1.1.1.153). Catalysed by sepiapterin reductase: 119076540.
  Tetrahydrobiopterin <=> Dihydrobiopterin. Dihydrobiopterin + NADH + H+ <=> Tetrahydrobiopterin + NAD+ (R01793, EC 1.5.1.34). Catalysed by dihydropteridine reductase: Dhpr (119084305).
  7,8-Dihydrobiopterin <=> Sepiapterin. 7,8-Dihydrobiopterin + NADP+ <=> Sepiapterin + NADPH + H+ (R02975, EC 1.1.1.153, 1.1.1.184). Catalysed by sepiapterin reductase: 119076540; carbonyl reductase 1: 119082010.
  Tetrahydrobiopterin <=> Dihydrobiopterin. Dihydrobiopterin + NADPH + H+ <=> Tetrahydrobiopterin + NADP+ (R01794, EC 1.5.1.34). Catalysed by dihydropteridine reductase: Dhpr.
  Tetrahydrobiopterin <=> 4a-Hydroxytetrahydrobiopterin. L-Phenylalanine + Tetrahydrobiopterin + Oxygen <=> L-Tyrosine + 4a-Hydroxytetrahydrobiopterin (R07211, EC 1.14.16.1). Catalysed by phenylalanine-4-hydroxylase: Hn.
  4a-Hydroxytetrahydrobiopterin <=> Dihydrobiopterin. 4a-Hydroxytetrahydrobiopterin <=> Dihydrobiopterin + H2O (R04734, EC 4.2.1.96). Catalysed by 4a-hydroxytetrahydrobiopterin dehydratase: Pcd (119068700).
  Tetrahydrobiopterin <=> 4a-Hydroxytetrahydrobiopterin. L-Tyrosine + Tetrahydrobiopterin + Oxygen <=> 3,4-Dihydroxy-L-phenylalanine + 4a-Hydroxytetrahydrobiopterin (R07212, EC 1.14.16.2). Catalysed by tyrosine 3-monooxygenase: ple.
  Tetrahydrobiopterin <=> 4a-Hydroxytetrahydrobiopterin. L-Tryptophan + Tetrahydrobiopterin + Oxygen <=> 5-Hydroxy-L-tryptophan + 4a-Hydroxytetrahydrobiopterin (R07213, EC 1.14.16.4). Catalysed by tryptophan 5-monooxygenase: Trhn.
  Tetrahydrobiopterin <=> 6-(1'-Hydroxy-2'-oxopropyl)-tetrahydropterin. Tetrahydrobiopterin + NADP+ <=> 6-(1'-Hydroxy-2'-oxopropyl)-tetrahydropterin + NADPH + H+ (R11764, EC 1.1.1.21). Catalysed by aldehyde reductase: 119070997, 119074433, 119074470, 119074821, 119075198, 119075240, 119076700, 119077154, 119077211, 119078263, 119079424, 119080757, 119080950, 119082625, 119082627, 119082628, 119082631, 119083629, 119084595, 119085842, 119085873.
  6-(1'-Hydroxy-2'-oxopropyl)-tetrahydropterin <=> 6-Pyruvoyltetrahydropterin. 6-(1'-Hydroxy-2'-oxopropyl)-tetrahydropterin + NADP+ <=> 6-Pyruvoyltetrahydropterin + NADPH + H+ (R11763, EC 1.1.1.153). Catalysed by sepiapterin reductase: 119076540.
  Tetrahydrobiopterin <=> 7,8-Dihydrobiopterin. Tetrahydrobiopterin + NADP+ <=> 7,8-Dihydrobiopterin + NADPH + H+ (R11765, EC 1.5.1.3). Catalysed by dihydrofolate reductase: Dhfr.
  N-Acetylneuraminate <=> N-Acetyl-D-mannosamine. N-Acetylneuraminate <=> N-Acetyl-D-mannosamine + Pyruvate (R01811, EC 4.1.3.3). Catalysed by N-acetylneuraminate lyase: 119066250, 119067238, 119077911.
  Tyramine <=> 4-Hydroxyphenylacetaldehyde. Tyramine + H2O + Oxygen <=> 4-Hydroxyphenylacetaldehyde + Ammonia + Hydrogen peroxide (R02382, EC 1.4.3.21, 1.4.3.4). Catalysed by monoamine oxidase: shps, 119080331; primary-amine oxidase: 119071654.
  Very-long-chain acyl-CoA <=> Very-long-chain trans-2,3-dehydroacyl-CoA. Very-long-chain acyl-CoA + NADP+ <=> Very-long-chain trans-2,3-dehydroacyl-CoA + NADPH + H+ (R10828, EC 1.3.1.93). Catalysed by very-long-chain enoyl-CoA reductase: Sc2 (119072652).
  1,3-Diaminopropane <=> 3-Aminopropanal. 1,3-Diaminopropane + Oxygen + H2O <=> 3-Aminopropanal + Ammonia + Hydrogen peroxide (R03139, EC 1.4.3.21). Catalysed by primary-amine oxidase: 119071654.
  Sphinganine <=> Sphinganine 1-phosphate. ATP + Sphinganine <=> ADP + Sphinganine 1-phosphate (R02976, EC 2.7.1.91). Catalysed by sphingosine kinase: 119085587.
  Sphinganine 1-phosphate <=> Ethanolamine phosphate. Sphinganine 1-phosphate <=> Ethanolamine phosphate + Hexadecanal (R02464, EC 4.1.2.27). Catalysed by sphinganine-1-phosphate aldolase: Sply.
  Ethanolamine phosphate <=> Acetaldehyde. Ethanolamine phosphate + H2O <=> Acetaldehyde + Ammonia + Orthophosphate (R00748, EC 4.2.3.2). Catalysed by ethanolamine-phosphate phospho-lyase: 119067531.
  Sphinganine <=> Dihydroceramide. Dihydroceramide + H2O <=> Fatty acid + Sphinganine (R06518, EC 3.5.1.23). Catalysed by neutral ceramidase: 119066870, CDase, 119080311.
  Sphinganine <=> Sphinganine 1-phosphate. Sphinganine 1-phosphate + H2O <=> Sphinganine + Orthophosphate (R06520, EC 3.1.3.4). Catalysed by phospholipid phosphatase: 119081553, 119082072, 119083390, 119083391, 119083873; sphingosine-1-phosphate phosphatase 1: 119075181.
  Phytosphingosine <=> Phytoceramide. Phytoceramide + H2O <=> Fatty acid + Phytosphingosine (R06528, EC 3.5.1.23). Catalysed by neutral ceramidase: 119066870, CDase, 119080311.
  N-Acylsphingosine <=> Ceramide 1-phosphate. ATP + N-Acylsphingosine <=> ADP + Ceramide 1-phosphate (R01495, EC 2.7.1.138). Catalysed by ceramide kinase: Cerk (119069495).
  N-Acylsphingosine <=> Sphingosine. Acyl-CoA + Sphingosine <=> CoA + N-Acylsphingosine (R01496, EC 2.3.1.291, 2.3.1.299). Catalysed by sphingoid base N-stearoyltransferase: 119080479; sphingoid base N-palmitoyltransferase: schlank.
  Sphingosine <=> Sphingosine 1-phosphate. Sphingosine 1-phosphate + H2O <=> Sphingosine + Orthophosphate (R06521, EC 3.1.3.4). Catalysed by phospholipid phosphatase: 119081553, 119082072, 119083390, 119083391, 119083873; sphingosine-1-phosphate phosphatase 1: 119075181.
  N-Acylsphingosine <=> Glucosylceramide. Glucosylceramide + H2O <=> D-Glucose + N-Acylsphingosine (R01498, EC 3.2.1.45). Catalysed by glucosylceramidase: 119066334, Gba1b (119070461), 119072398, 119077490, 119084625; non-lysosomal glucosylceramidase: 119081953.
  N-Acylsphingosine <=> Sphingomyelin. Sphingomyelin + H2O <=> N-Acylsphingosine + Choline phosphate (R02541, EC 3.1.4.12). Catalysed by sphingomyelin phosphodiesterase: 119074241, 119074253; sphingomyelin phosphodiesterase 2: nSMase (119084607); sphingomyelin phosphodiesterase 4: 119081848.
  N-Acylsphingosine <=> Ceramide 1-phosphate. Ceramide 1-phosphate + H2O <=> N-Acylsphingosine + Orthophosphate (R06522, EC 3.1.3.4). Catalysed by phospholipid phosphatase: 119081553, 119082072, 119083390, 119083391, 119083873; sphingosine-1-phosphate phosphatase 1: 119075181.
  N-Acylsphingosine <=> Sphingomyelin. N-Acylsphingosine + Phosphatidylcholine <=> Sphingomyelin + 1,2-Diacyl-sn-glycerol (R08969, EC 2.7.8.27). Catalysed by sphingomyelin synthase / ceramide phosphoethanolamine synthase / phosphatidylethanolamine phospholipase C: 119080637, 119082332.
  S-(Hydroxymethyl)glutathione <=> S-Formylglutathione. S-(Hydroxymethyl)glutathione + NAD+ <=> S-Formylglutathione + NADH + H+ (R06983, EC 1.1.1.284). Catalysed by S-(hydroxymethyl)glutathione dehydrogenase / alcohol dehydrogenase: Fdh, 119071929, 119084974, 119084975.
  S-Formylglutathione <=> Formate. S-Formylglutathione + H2O <=> Formate + Glutathione (R00527, EC 3.1.2.12). Catalysed by S-formylglutathione hydrolase: 119082225.
  (GlcNAc)2 (Man)5 (Asn)1 <=> (GlcNAc)3 (Man)5 (Asn)1. UDP-N-acetyl-D-glucosamine + G00012 <=> UDP + G00013 (R05983, EC 2.4.1.101). Catalysed by alpha-1,3-mannosyl-glycoprotein beta-1,2-N-acetylglucosaminyltransferase: Mgat1 (119073529).
  (GalNAc)2 (GlcA)1 (S)2 <=> DWA-2. G12336 + H2O <=> DWA-2 + N-Acetylgalactosamine 4-sulfate (R07825, EC 3.2.1.35). Catalysed by hyaluronoglucosaminidase: 119071925, 119071933.
  Molybdoenzyme molybdenum cofactor <=> Thio-molybdenum cofactor. Molybdoenzyme molybdenum cofactor + L-Cysteine + Reduced acceptor + H+ <=> Thio-molybdenum cofactor + L-Alanine + H2O + Acceptor (R11583, EC 2.8.1.9). Catalysed by molybdenum cofactor sulfurtransferase: mal (119068857).
  Dopamine <=> 3,4-Dihydroxyphenylacetaldehyde. Dopamine + H2O + Oxygen <=> 3,4-Dihydroxyphenylacetaldehyde + Ammonia + Hydrogen peroxide (R04300, EC 1.4.3.21, 1.4.3.4). Catalysed by monoamine oxidase: shps, 119080331; primary-amine oxidase: 119071654.
  3-Methoxytyramine <=> 3-Methoxy-4-hydroxyphenylacetaldehyde. 3-Methoxytyramine + H2O + Oxygen <=> 3-Methoxy-4-hydroxyphenylacetaldehyde + Hydrogen peroxide + Ammonia (R04890, EC 1.4.3.4). Catalysed by monoamine oxidase: shps, 119080331.
  3-Methoxy-4-hydroxyphenylacetaldehyde <=> Homovanillate. 3-Methoxy-4-hydroxyphenylacetaldehyde + NAD+ + H2O <=> Homovanillate + NADH + H+ (R04888, EC 1.2.1.5). Catalysed by aldehyde dehydrogenase (NAD(P)+): Aldh-III, 119085402.
  3-Methoxy-4-hydroxyphenylacetaldehyde <=> Homovanillate. 3-Methoxy-4-hydroxyphenylacetaldehyde + NADP+ + H2O <=> Homovanillate + NADPH + H+ (R04889, EC 1.2.1.5). Catalysed by aldehyde dehydrogenase (NAD(P)+): Aldh-III, 119085402.
  gamma-L-Glutamyl-L-cysteine <=> 5-Oxoproline + L-Cysteine (R02743, EC 4.3.2.9). Catalysed by gamma-glutamylcyclotransferase: 119076451.
  5-Oxoproline <=> L-Glutamate. ATP + 5-Oxoproline + 2 H2O <=> ADP + Orthophosphate + L-Glutamate (R00251, EC 3.5.2.9). Catalysed by 5-oxoprolinase (ATP-hydrolysing): 119085557.
  Propanoate <=> Propanoyl-CoA. ATP + Propanoate + CoA <=> AMP + Diphosphate + Propanoyl-CoA (R00925, EC 6.2.1.1, 6.2.1.17). Catalysed by acetyl-CoA synthetase: AcCoAS; propionyl-CoA synthetase: 119077750.
  D-Tagatose 6-phosphate <=> D-Tagatose 1,6-bisphosphate. D-Tagatose 6-phosphate + ATP <=> D-Tagatose 1,6-bisphosphate + ADP (R03236, EC 2.7.1.11). Catalysed by 6-phosphofructokinase 1: Pfk.
  D-Tagatose 6-phosphate <=> D-Tagatose 1,6-bisphosphate. CTP + D-Tagatose 6-phosphate <=> CDP + D-Tagatose 1,6-bisphosphate (R03237, EC 2.7.1.11). Catalysed by 6-phosphofructokinase 1: Pfk.
  D-Tagatose 6-phosphate <=> D-Tagatose 1,6-bisphosphate. UTP + D-Tagatose 6-phosphate <=> UDP + D-Tagatose 1,6-bisphosphate (R03238, EC 2.7.1.11). Catalysed by 6-phosphofructokinase 1: Pfk.
  D-Tagatose 6-phosphate <=> D-Tagatose 1,6-bisphosphate. ITP + D-Tagatose 6-phosphate <=> IDP + D-Tagatose 1,6-bisphosphate (R03239, EC 2.7.1.11). Catalysed by 6-phosphofructokinase 1: Pfk.
  D-myo-Inositol 1,4,5-trisphosphate <=> 1D-myo-Inositol 1,4-bisphosphate. D-myo-Inositol 1,4,5-trisphosphate + H2O <=> 1D-myo-Inositol 1,4-bisphosphate + Orthophosphate (R03394, EC 3.1.3.56). Catalysed by inositol polyphosphate 5-phosphatase INPP5A: 5PtaseI; inositol polyphosphate 5-phosphatase INPP5J/K: 119071752.
  1D-myo-Inositol 1,4-bisphosphate <=> myo-Inositol 4-phosphate. 1D-myo-Inositol 1,4-bisphosphate + H2O <=> myo-Inositol 4-phosphate + Orthophosphate (R03393, EC 3.1.3.57). Catalysed by inositol polyphosphate 1-phosphatase: Ipp.
  myo-Inositol 4-phosphate <=> myo-Inositol. myo-Inositol 4-phosphate + H2O <=> myo-Inositol + Orthophosphate (R01186, EC 3.1.3.25). Catalysed by myo-inositol-1(or 4)-monophosphatase: 119078309, 119083707.
  D-myo-Inositol 1,4,5-trisphosphate <=> 1D-myo-Inositol 1,3,4,5-tetrakisphosphate. 1D-myo-Inositol 1,3,4,5-tetrakisphosphate + H2O <=> D-myo-Inositol 1,4,5-trisphosphate + Orthophosphate (R03434, EC 3.1.3.62). Catalysed by multiple inositol-polyphosphate phosphatase / 2,3-bisphosphoglycerate 3-phosphatase: 119066106, 119066471, 119066771, 119067361, 119067792, 119068066, 119068517, 119068753, 119068984, 119069450, 119073531, 119074259, 119076080, 119076377, 119076755, 119077331, 119079221, 119080036, 119080041, 119080281, 119080726, 119080921, 119081320, 119081587, 119081942, 119084219, Mipp2, 119084976, 119085326, 119086031, 119086035.
  D-myo-Inositol 1,4,5-trisphosphate <=> 1D-myo-Inositol 1,4,5,6-tetrakisphosphate. ATP + D-myo-Inositol 1,4,5-trisphosphate <=> ADP + 1D-myo-Inositol 1,4,5,6-tetrakisphosphate (R05800, EC 2.7.1.151). Catalysed by inositol-polyphosphate multikinase: Ipk2.
  1D-myo-Inositol 1,4,5,6-tetrakisphosphate <=> 1D-myo-Inositol 1,3,4,5,6-pentakisphosphate. ATP + 1D-myo-Inositol 1,4,5,6-tetrakisphosphate <=> ADP + 1D-myo-Inositol 1,3,4,5,6-pentakisphosphate (R05801, EC 2.7.1.151). Catalysed by inositol-polyphosphate multikinase: Ipk2.
  4-Aminobutyraldehyde <=> 4-Aminobutanoate. 4-Aminobutyraldehyde + NADP+ + H2O <=> 4-Aminobutanoate + NADPH + H+ (R01986, EC 1.2.1.3). Catalysed by aldehyde dehydrogenase (NAD+): 119069342, 119069345, Aldh, 119082402, 119085058, 119085254; aldehyde dehydrogenase family 7 member A1: Aldh7A1.
  4-Aminobutyraldehyde <=> 4-Aminobutanoate. 4-Aminobutyraldehyde + NAD+ + H2O <=> 4-Aminobutanoate + NADH + H+ (R02549, EC 1.2.1.3). Catalysed by aldehyde dehydrogenase (NAD+): 119069342, 119069345, Aldh, 119082402, 119085058, 119085254; aldehyde dehydrogenase family 7 member A1: Aldh7A1.
  N-Methylputrescine <=> 1-Methylpyrrolinium. N-Methylputrescine + Oxygen + H+ <=> 1-Methylpyrrolinium + Hydrogen peroxide + Ammonia (R04027, EC 1.4.3.21). Catalysed by primary-amine oxidase: 119071654.
  Spermidine <=> Spermine. S-Adenosylmethioninamine + Spermidine <=> 5'-Methylthioadenosine + Spermine (R02869, EC 2.5.1.22). Catalysed by spermine synthase: Sms (119075224).
  5-Hydroxy-L-tryptophan <=> 5-Hydroxy-N-formylkynurenine. 5-Hydroxy-L-tryptophan + Oxygen <=> 5-Hydroxy-N-formylkynurenine (R02702, EC 1.13.11.52). Catalysed by indoleamine 2,3-dioxygenase: 119070407.
  5-Hydroxy-N-formylkynurenine <=> 5-Hydroxykynurenine. 5-Hydroxy-N-formylkynurenine + H2O <=> 5-Hydroxykynurenine + Formate (R04911, EC 3.5.1.9). Catalysed by arylformamidase: 119075636, 119085274.
  L-Noradrenaline <=> 3,4-Dihydroxymandelaldehyde. L-Noradrenaline + H2O + Oxygen <=> 3,4-Dihydroxymandelaldehyde + Ammonia + Hydrogen peroxide (R02532, EC 1.4.3.4). Catalysed by monoamine oxidase: shps, 119080331.
  3,4-Dihydroxymandelaldehyde <=> L-Adrenaline. L-Adrenaline + H2O + Oxygen <=> 3,4-Dihydroxymandelaldehyde + Methylamine + Hydrogen peroxide (R02919, EC 1.4.3.4). Catalysed by monoamine oxidase: shps, 119080331.
  L-Metanephrine <=> 3-Methoxy-4-hydroxyphenylglycolaldehyde. L-Metanephrine + H2O + Oxygen <=> 3-Methoxy-4-hydroxyphenylglycolaldehyde + Hydrogen peroxide + Methylamine (R04894, EC 1.4.3.4). Catalysed by monoamine oxidase: shps, 119080331.
  3-Methoxy-4-hydroxyphenylglycolaldehyde <=> 3-Methoxy-4-hydroxymandelate. 3-Methoxy-4-hydroxyphenylglycolaldehyde + NAD+ + H2O <=> 3-Methoxy-4-hydroxymandelate + NADH + H+ (R04891, EC 1.2.1.5). Catalysed by aldehyde dehydrogenase (NAD(P)+): Aldh-III, 119085402.
  3-Methoxy-4-hydroxyphenylglycolaldehyde <=> 3-Methoxy-4-hydroxymandelate. 3-Methoxy-4-hydroxyphenylglycolaldehyde + NADP+ + H2O <=> 3-Methoxy-4-hydroxymandelate + NADPH + H+ (R04892, EC 1.2.1.5). Catalysed by aldehyde dehydrogenase (NAD(P)+): Aldh-III, 119085402.
  3,4-Dihydroxymandelaldehyde <=> 3,4-Dihydroxyphenylethyleneglycol. 3,4-Dihydroxyphenylethyleneglycol + NAD+ <=> 3,4-Dihydroxymandelaldehyde + NADH + H+ (R04880, EC 1.1.1.1). Catalysed by S-(hydroxymethyl)glutathione dehydrogenase / alcohol dehydrogenase: Fdh, 119071929, 119084974, 119084975.
  3,4-Dihydroxymandelaldehyde <=> 3,4-Dihydroxymandelate. 3,4-Dihydroxymandelaldehyde + NAD+ + H2O <=> 3,4-Dihydroxymandelate + NADH + H+ (R04882, EC 1.2.1.5). Catalysed by aldehyde dehydrogenase (NAD(P)+): Aldh-III, 119085402.
  3,4-Dihydroxymandelaldehyde <=> 3,4-Dihydroxymandelate. 3,4-Dihydroxymandelaldehyde + NADP+ + H2O <=> 3,4-Dihydroxymandelate + NADPH + H+ (R04883, EC 1.2.1.5). Catalysed by aldehyde dehydrogenase (NAD(P)+): Aldh-III, 119085402.
  L-Normetanephrine <=> 3-Methoxy-4-hydroxyphenylglycolaldehyde. L-Normetanephrine + H2O + Oxygen <=> 3-Methoxy-4-hydroxyphenylglycolaldehyde + Ammonia + Hydrogen peroxide (R04893, EC 1.4.3.4). Catalysed by monoamine oxidase: shps, 119080331.
  Creatinine <=> N-Methylhydantoin. Creatinine + H2O <=> N-Methylhydantoin + Ammonia (R02922, EC 3.5.4.21). Catalysed by cytosine/creatinine deaminase: 119073660.
  L-Glutamate 5-semialdehyde <=> L-Glutamate. L-Glutamate 5-semialdehyde + NAD+ + H2O <=> L-Glutamate + NADH + H+ (R00245, EC 1.2.1.88). Catalysed by 1-pyrroline-5-carboxylate dehydrogenase: 119070536, 119076049, 119076050.
  3'-Phosphoadenylyl sulfate <=> Adenylyl sulfate. 3'-Phosphoadenylyl sulfate + H2O <=> Adenylyl sulfate + Orthophosphate (R00508, EC 3.1.3.7). Catalysed by 3'(2'), 5'-bisphosphate nucleotidase: 119074461; Golgi-resident PAP phosphatase: 119079520.
  D-Galactose <=> Galactitol. D-Galactose + NADH + H+ <=> Galactitol + NAD+ (R01093, EC 1.1.1.21). Catalysed by aldehyde reductase: 119070997, 119074433, 119074470, 119074821, 119075198, 119075240, 119076700, 119077154, 119077211, 119078263, 119079424, 119080757, 119080950, 119082625, 119082627, 119082628, 119082631, 119083629, 119084595, 119085842, 119085873.
  D-Galactose <=> Galactitol. D-Galactose + NADPH + H+ <=> Galactitol + NADP+ (R01095, EC 1.1.1.21). Catalysed by aldehyde reductase: 119070997, 119074433, 119074470, 119074821, 119075198, 119075240, 119076700, 119077154, 119077211, 119078263, 119079424, 119080757, 119080950, 119082625, 119082627, 119082628, 119082631, 119083629, 119084595, 119085842, 119085873.
  Arabinan <=> L-Arabinose. Arabinan + H2O <=> Arabinan + L-Arabinose (R01762, EC 3.2.1.55). Catalysed by alpha-L-arabinofuranosidase: 119072066, 119080837.
  Lactose <=> alpha-D-Glucose + D-Galactose. Lactose + H2O <=> alpha-D-Glucose + D-Galactose (R01678, EC 3.2.1.23). Catalysed by beta-galactosidase: 119066237, 119068138, 119068921, 119070827.
  Raffinose <=> Melibiose. Raffinose + H2O <=> Melibiose + D-Fructose (R02410, EC 3.2.1.26). Catalysed by beta-fructofuranosidase: 119066849, 119069964, 119071900.
  Stachyose <=> D-Gal alpha 1->6D-Gal alpha 1->6D-Glucose. Stachyose + H2O <=> D-Gal alpha 1->6D-Gal alpha 1->6D-Glucose + D-Fructose (R03635, EC 3.2.1.26). Catalysed by beta-fructofuranosidase: 119066849, 119069964, 119071900.
  1-Alkyl-2-acylglycerol <=> 1-Alkyl-2-acylglycerophosphoethanolamine. CDP-ethanolamine + 1-Alkyl-2-acylglycerol <=> CMP + 1-Alkyl-2-acylglycerophosphoethanolamine (R06364, EC 2.7.8.1). Catalysed by ethanolaminephosphotransferase: 119072789, bbc, 119085917, 119085995.
  sn-Glycerol 3-phosphate <=> Glycerone phosphate. sn-Glycerol 3-phosphate + NAD+ <=> Glycerone phosphate + NADH + H+ (R00842, EC 1.1.1.8). Catalysed by glycerol-3-phosphate dehydrogenase (NAD+): Gpdh1 (119068156).
  sn-Glycerol 3-phosphate <=> Glycerol. ATP + Glycerol <=> ADP + sn-Glycerol 3-phosphate (R00847, EC 2.7.1.30). Catalysed by glycerol kinase: Gk1 (119068277), mri (119068399), Gk2 (119071194), 119078316.
  sn-Glycerol 3-phosphate <=> Glycerone phosphate. sn-Glycerol 3-phosphate + FAD <=> Glycerone phosphate + FADH2 (R00848, EC 1.1.5.3). Catalysed by glycerol-3-phosphate dehydrogenase: Gpo1 (119083168).
  Acylglycerone phosphate <=> O-Alkylglycerone phosphate. Acylglycerone phosphate + Long-chain alcohol <=> O-Alkylglycerone phosphate + Long-chain acid anion (R04311, EC 2.5.1.26). Catalysed by alkyldihydroxyacetonephosphate synthase: Agps (119069797).
  2-Acetyl-1-alkyl-sn-glycero-3-phosphocholine <=> 1-Organyl-2-lyso-sn-glycero-3-phosphocholine. Acetyl-CoA + 1-Organyl-2-lyso-sn-glycero-3-phosphocholine <=> CoA + 2-Acetyl-1-alkyl-sn-glycero-3-phosphocholine (R03437, EC 2.3.1.67). Catalysed by lysophosphatidylcholine acyltransferase / lyso-PAF acetyltransferase: LPCAT (119070398).
  1-Organyl-2-lyso-sn-glycero-3-phosphocholine <=> 1-Radyl-2-acyl-sn-glycero-3-phosphocholine. Acyl-CoA + 1-Organyl-2-lyso-sn-glycero-3-phosphocholine <=> CoA + 1-Radyl-2-acyl-sn-glycero-3-phosphocholine (R03438, EC 2.3.1.23). Catalysed by lysophosphatidylcholine acyltransferase / lyso-PAF acetyltransferase: LPCAT.
  1-Organyl-2-lyso-sn-glycero-3-phosphocholine <=> 1-Radyl-2-acyl-sn-glycero-3-phosphocholine. 1-Radyl-2-acyl-sn-glycero-3-phosphocholine + H2O <=> 1-Organyl-2-lyso-sn-glycero-3-phosphocholine + Carboxylate (R07387, EC 3.1.1.4). Catalysed by secretory phospholipase A2: GIIIspla2, GXIVsPLA2; calcium-independent phospholipase A2: iPLA2-VIA; HRAS-like suppressor 3: 119071653, 119081217.
  2-Acetyl-1-alkyl-sn-glycero-3-phosphocholine <=> 1-Organyl-2-lyso-sn-glycero-3-phosphocholine. 2-Acetyl-1-alkyl-sn-glycero-3-phosphocholine + H2O <=> 1-Organyl-2-lyso-sn-glycero-3-phosphocholine + Acetate (R04452, EC 3.1.1.47). Catalysed by platelet-activating factor acetylhydrolase IB subunit alpha: Lis-1 (119072299); platelet-activating factor acetylhydrolase IB subunit beta/gamma: Paf-AHalpha (119070405).
  1,2-Diacyl-sn-glycerol <=> Phosphatidate. ATP + 1,2-Diacyl-sn-glycerol <=> ADP + Phosphatidate (R02240, EC 2.7.1.107). Catalysed by diacylglycerol kinase (ATP): Dgkepsilon (119066827), rdgA (119069630), Dgk (119073449), 119076505, 119085649.
  N-Acetyl-D-glucosamine 6-phosphate <=> D-Glucosamine 6-phosphate. N-Acetyl-D-glucosamine 6-phosphate + H2O <=> D-Glucosamine 6-phosphate + Acetate (R02059, EC 3.5.1.25). Catalysed by N-acetylglucosamine-6-phosphate deacetylase: 119069533.
  N-Acetyl-D-glucosamine 6-phosphate <=> N-Acetylmuramic acid 6-phosphate. (R)-Lactate + N-Acetyl-D-glucosamine 6-phosphate <=> N-Acetylmuramic acid 6-phosphate + H2O (R08555, EC 4.2.1.126). Catalysed by N-acetylmuramic acid 6-phosphate etherase: 119080588.
  cis-4-Hydroxy-D-proline <=> 1-Pyrroline-4-hydroxy-2-carboxylate. cis-4-Hydroxy-D-proline + Oxygen <=> 1-Pyrroline-4-hydroxy-2-carboxylate + Hydrogen peroxide (R04221, EC 1.4.3.3). Catalysed by D-amino-acid oxidase: Daao2.
  3-(Methylthio)propanoate <=> 1,2-Dihydroxy-5-(methylthio)pent-1-en-3-one. 1,2-Dihydroxy-5-(methylthio)pent-1-en-3-one + Oxygen <=> 3-(Methylthio)propanoate + Formate + CO (R07363, EC 1.13.11.53). Catalysed by 1,2-dihydroxy-3-keto-5-methylthiopentene dioxygenase: Adi1.
  Phytic acid <=> 1-Diphosinositol pentakisphosphate. ATP + Phytic acid <=> ADP + 1-Diphosinositol pentakisphosphate (R05799, EC 2.7.4.24). Catalysed by inositol-hexakisphosphate/diphosphoinositol-pentakisphosphate 1-kinase: l(1)G0196 (119084485).
  1-Diphosinositol pentakisphosphate <=> 1D-myo-Inositol 1,5-bis(diphosphate) 2,3,4,6-tetrakisphosphate. ATP + 1-Diphosinositol pentakisphosphate <=> ADP + 1D-myo-Inositol 1,5-bis(diphosphate) 2,3,4,6-tetrakisphosphate (R10548, EC 2.7.4.21). Catalysed by inositol-hexakisphosphate 5-kinase: Ip6k (119072067).
  Phytic acid <=> 5-PP-InsP5. ATP + Phytic acid <=> ADP + 5-PP-InsP5 (R09087, EC 2.7.4.21). Catalysed by inositol-hexakisphosphate 5-kinase: Ip6k.
  5-PP-InsP5 <=> 1D-myo-Inositol 1,5-bis(diphosphate) 2,3,4,6-tetrakisphosphate. ATP + 5-PP-InsP5 <=> ADP + 1D-myo-Inositol 1,5-bis(diphosphate) 2,3,4,6-tetrakisphosphate (R08964, EC 2.7.4.24). Catalysed by inositol-hexakisphosphate/diphosphoinositol-pentakisphosphate 1-kinase: l(1)G0196.
  1-Acylglycerol <=> 1-Acyl-sn-glycerol 3-phosphate. ATP + 1-Acylglycerol <=> ADP + 1-Acyl-sn-glycerol 3-phosphate (R02757, EC 2.7.1.94). Catalysed by acylglycerol kinase: 119083063, 119084508.
  1-Acylglycerol <=> 1,2-Diacyl-sn-glycerol. Acyl-CoA + 1-Acylglycerol <=> CoA + 1,2-Diacyl-sn-glycerol (R03755, EC 2.3.1.22). Catalysed by 2-acylglycerol O-acyltransferase 2: 119074398, 119079407; 2-acylglycerol O-acyltransferase 1: 119069221.
  1-Acylglycerol <=> 1,2-Diacyl-sn-glycerol. 2,3-Dehydroacyl-CoA + 1-Acylglycerol <=> CoA + 1,2-Diacyl-sn-glycerol (R03756, EC 2.3.1.22). Catalysed by 2-acylglycerol O-acyltransferase 2: 119074398, 119079407; 2-acylglycerol O-acyltransferase 1: 119069221.
  Globotriaosylceramide <=> Globoside. H2O + Globoside <=> N-Acetyl-D-galactosamine + Globotriaosylceramide (R05963, EC 3.2.1.52). Catalysed by hexosaminidase: Hexo2, 119074820, 119077127, Hexo1, 119080878, 119081359, 119081683, 119085894.
  Globoside <=> Galactosylgloboside. UDP-D-galactose + Globoside <=> UDP + Galactosylgloboside (R05964, EC 2.4.1.-). Catalysed by beta-1,3-galactosyltransferase 5: 119077399.
  Globoside <=> IV4-alpha-Gal-Gb4Cer. UDP-D-galactose + Globoside <=> UDP + IV4-alpha-Gal-Gb4Cer (R11376, EC 2.4.1.228). Catalysed by lactosylceramide 4-alpha-galactosyltransferase: 119076100, 119077115, alpha4GT1, 119080471, 119080500.
  NORint <=> NOR2 antigen. UDP-D-galactose + NORint <=> UDP + NOR2 antigen (R11377, EC 2.4.1.228). Catalysed by lactosylceramide 4-alpha-galactosyltransferase: 119076100, 119077115, alpha4GT1, 119080471, 119080500.
  GM2 <=> GM1. GM1 + H2O <=> GM2 + D-Galactose (R06010, EC 3.2.1.23). Catalysed by beta-galactosidase: 119066237, 119068138, 119068921, 119070827.
  GM3 <=> GM2. GM2 + H2O <=> GM3 + N-Acetyl-D-galactosamine (R06004, EC 3.2.1.52). Catalysed by hexosaminidase: Hexo2, 119074820, 119077127, Hexo1, 119080878, 119081359, 119081683, 119085894.
  Pectate <=> 4-(4-Deoxy-alpha-D-gluc-4-enuronosyl)-D-galacturonate. Pectate <=> 4-(4-Deoxy-alpha-D-gluc-4-enuronosyl)-D-galacturonate + Pectate (R02361, EC 4.2.2.2). Catalysed by pectate lyase: 119066459, 119073083, 119073656, 119081945, 119082793, 119083703, 119085781.
  Phosphatidylethanolamine <=> Phosphatidate. Phosphatidylethanolamine + H2O <=> Ethanolamine + Phosphatidate (R02051, EC 3.1.4.4). Catalysed by phospholipase D1/2: Pld; phospholipase D3/4: 119068457.
  CDP-diacylglycerol <=> Phosphatidylglycerophosphate. CDP-diacylglycerol + sn-Glycerol 3-phosphate <=> CMP + Phosphatidylglycerophosphate (R01801, EC 2.7.8.5). Catalysed by CDP-diacylglycerol---glycerol-3-phosphate 3-phosphatidyltransferase: PGS1 (119070559).
  CDP-diacylglycerol + Phosphatidylglycerol <=> Cardiolipin. Phosphatidylglycerol + CDP-diacylglycerol <=> Cardiolipin + CMP (R02030, EC 2.7.8.41). Catalysed by cardiolipin synthase (CMP-forming): CLS (119082549).
  D-Glucose 6-phosphate <=> D-Glucose. ATP + D-Glucose <=> ADP + D-Glucose 6-phosphate (R00299, EC 2.7.1.1). Catalysed by hexokinase: 119066381, Hex-A, 119079496, 119081039, 119083460.
  D-Glucose 6-phosphate <=> D-Glucose. D-Glucose 6-phosphate + H2O <=> D-Glucose + Orthophosphate (R00303, EC 3.1.3.9). Catalysed by glucose-6-phosphatase: 119074499, 119080483.
  D-Glucose 6-phosphate <=> D-Fructose 6-phosphate (R00771, EC 5.3.1.9). Catalysed by glucose-6-phosphate isomerase: Pgi.
  D-Glucose 6-phosphate <=> 1D-myo-Inositol 3-phosphate (R07324, EC 5.5.1.4). Catalysed by myo-inositol-1-phosphate synthase: Inos (119071376).
  D-Ornithine <=> 5-Amino-2-oxopentanoic acid. D-Ornithine + H2O + Oxygen <=> 5-Amino-2-oxopentanoic acid + Ammonia + Hydrogen peroxide (R02457, EC 1.4.3.3). Catalysed by D-amino-acid oxidase: Daao2.
  Lactosylceramide <=> Glucosylceramide. Lactosylceramide + H2O <=> Glucosylceramide + D-Galactose (R03355, EC 3.2.1.23). Catalysed by beta-galactosidase: 119066237, 119068138, 119068921, 119070827.
  Lactosylceramide sulfate <=> Gangliotriaosylceramide-II3 sulfate. Gangliotriaosylceramide-II3 sulfate + H2O <=> Lactosylceramide sulfate + N-Acetyl-D-galactosamine (R12963, EC 3.2.1.52). Catalysed by hexosaminidase: Hexo2, 119074820, 119077127, Hexo1, 119080878, 119081359, 119081683, 119085894.
  Glutathione <=> Cys-Gly. Glutathione + H2O <=> Cys-Gly + L-Glutamate (R00494, EC 3.4.19.13). Catalysed by gamma-glutamyltranspeptidase / glutathione hydrolase: 119066333, 119066335; gamma-glutamyltranspeptidase / glutathione hydrolase / leukotriene-C4 hydrolase: 119069912, 119069913, 119077957, 119080422, 119084180.
  Cys-Gly <=> Glycine + L-Cysteine. Cys-Gly + H2O <=> L-Cysteine + Glycine (R00899, EC 3.4.11.1, 3.4.11.2). Catalysed by leucyl aminopeptidase: Dip-B (119068804); aminopeptidase N: 119067272, superdeath (119067517), 119067878, 119068230, 119068536, 119070394, 119070694, 119073451, 119073756, 119073994, 119074814, 119075752, 119079995, 119080673, 119081104, 119082856, 119083328, 119084177, 119085086, 119085115, 119085505; cytosol aminopeptidase: 119073075, 119074446, 119076406, 119076447.
  Glutathione <=> (5-L-Glutamyl)-L-amino acid. Glutathione + L-Amino acid <=> Cys-Gly + (5-L-Glutamyl)-L-amino acid (R01262, EC 2.3.2.2). Catalysed by gamma-glutamyltranspeptidase / glutathione hydrolase: 119066333, 119066335; gamma-glutamyltranspeptidase / glutathione hydrolase / leukotriene-C4 hydrolase: 119069912, 119069913, 119077957, 119080422, 119084180.
  (5-L-Glutamyl)-L-amino acid <=> 5-Oxoproline. (5-L-Glutamyl)-L-amino acid <=> 5-Oxoproline + L-Amino acid (R03749, EC 4.3.2.9). Catalysed by gamma-glutamylcyclotransferase: 119076451.
